Others in Lactococcus garvieae Tac2
Subsystem of AGORA2 Lactococcus garvieae Tac2, a genome-scale metabolic model of Lactococcus garvieae Tac2, version 2.01. It holds 3 reactions and 5 genes.
Reactions are grouped by the subsystem they have in other AGORA2 strains.

1. NG,NG-Dimethyl-L-arginine dimethylamidohydrolase, EC 3.5.3.18
   NG,NG-Dimethyl-L-arginine + H2O <=> L-citrulline + Dimethylamine  (cytoplasm)
   Genes: C268_RS0105985
   MetaNetX MNXR7023

2. triphosphoribosyl-dephospho-CoA synthase
   ATP + Dephospho-CoA + H+ <=> Adenine + 2-(5-triphosphoribosyl)-3-dephospho-CoA  (cytoplasm)
   Genes: C268_RS0109815 or C268_RS0100065 or upp [WP_003133406.1]

3. Peptide-methionine thioredoxin-disulfide S-oxidoreductase
   H2O + Peptide-L-methionine + Oxidized thioredoxin <=> Peptide-L-methionine (R)-S-oxide + Reduced thioredoxin  (cytoplasm)
   Genes: C268_RS0105310
   MetaNetX MNXR85179